2702.336 (emmamglass/bacterialvaginosis_interactions): Pantothenate and CoA biosynthesis
Organism: Gardnerella vaginalis
9 reactions and 6 genes.
The model file names no subsystems; reactions are grouped by the subsystem or pathway that their identifiers have in BiGG, VMH, KEGG or MetaCyc, so a group may be only a fragment of its pathway.
Identifiers like gva:HMPREF0424_1194 are KEGG genes, often of other species, which seem to stand in for this genome's matching genes.

reaction | equation | compartment | EC | gene rule | PMID
rxn06023_c: CoA:apo-[acyl-carrier-protein] pantetheinephosphotransferase | apo-ACP + CoA <-> ACP + Adenosine 3-5-bisphosphate | cytosol | 2.7.8.-, 2.7.8.7 | gva:HMPREF0424_1194 | -
rxn37906_c: (R)-Pantoate:NADP+ 2-oxidoreductase | Pantoate + NADP <-> 2-Dehydropantoate + NADPH + H+ | cytosol | 1.1.1.169 | gva:HMPREF0424_1333 | -
rxn33164_c: Acetolactate Synthase | 2 Pyruvate + H+ -> ALCTT + CO2 | cytosol | 2.2.1.6 | gva:HMPREF0424_1043 | -
rxn02128_c: ATP:pantothenate 4'-phosphotransferase | Pantetheine + ATP <-> Phosphopantetheine + ADP + H+ | cytosol | 2.7.1.33, 2.7.1.34 | gva:HMPREF0424_1063 | -
rxn32643_c: Pantetheine-Phosphate Adenylyltransferase | Phosphopantetheine + ATP -> Dephospho-CoA + PPi | cytosol | 2.7.7.3 | gva:HMPREF0424_0332 | -
rxn33067_c: Dephospho-Coa Kinase | ATP + Dephospho-CoA -> ADP + CoA + H+ | cytosol | 2.7.1.24 | gva:HMPREF0424_0605 | -
rxn03047_c: ATP:pantothenate 4'-phosphotransferase | N-Pantothenoylcysteine + ATP <-> (R)-4'-Phosphopantothenoyl-L-cysteine + ADP + H+ | cytosol | 2.7.1.33 | gva:HMPREF0424_1063 | -
rxn02130_c: (R)-pantetheine amidohydrolase | H2O + Pantetheine <-> PAN + Cysteamine | cytosol | 3.5.1.92 | - | -
rxn12510_c: ATP:pantothenate 4'-phosphotransferase | PAN + ATP <-> 4-phosphopantothenate + ADP + H+ | cytosol | 2.7.1.33 | gva:HMPREF0424_1063 | -

Genes: gva:HMPREF0424_0332, gva:HMPREF0424_1194, gva:HMPREF0424_0605, gva:HMPREF0424_1333, gva:HMPREF0424_1043, gva:HMPREF0424_1063